De Novo Triacylglycerol Biosynthesis TG(19:0/i-24:0/16:0) (SMP0109068, PW110111)

Organism: Bos taurus
Category: Metabolic
Propagated by homology from PW034479

Description
A triglyceride (TG, triacylglycerol, TAG, or triacylglyceride) is an ester derived from glycerol and three fatty acids. Triglycerides are the main constituents of body fat in humans and other animals, as well as vegetable fat. They are also present in the blood to enable the bidirectional transference of adipose fat and blood glucose from the liver, and are a major component of human skin oils (Wikipedia). De novo biosynthesis of triglycerides is also known as the phosphatidic acid pathway, and it is mainly associated with the liver and adipose tissue. All membrane-localized enzymes are coloured dark green in the image. First, dihydroxyacetone phosphate (or glycerone phosphate) from glycolysis is used by the cytosolic enzyme glycerol-3-phosphate dehydrogenase [NAD(+)] to synthesize sn-glycerol 3-phosphate. Second, the mitochondrial outer membrane enzyme glycerol-3-phosphate acyltransferase esterifies an acyl-group to the sn-1 position of sn-glycerol 3-phosphate to form 1-acyl-sn-glycerol 3-phosphate (lysophosphatidic acid or LPA). The next three steps are localized to the endoplasmic reticulum membrane. The enzyme 1-acyl-sn-glycerol-3-phosphate acyltransferase converts LPA into phosphatidic acid (1,2-diacyl-sn-glycerol 3-phosphate) by esterifying an acyl-group to the sn-2 position of the glycerol backbone. Next, magnesium-dependent phosphatidate phosphatase catalyzes the conversion of phosphatidic acid into diacylglycerol. Last, the enzyme diacylglycerol O-acyltransferase synthesizes triacylglycerol from diacylglycerol and a fatty acyl-CoA.

Proteins
Glycerol-3-phosphate dehydrogenase [NAD(+)], cytoplasmic (GPD1, Q5EA88); Dihydroxyacetone phosphate acyltransferase (GNPAT, A4IF87); Lipin 1 (LPIN1, E1BPE8); Diacylglycerol O-acyltransferase 1 (DGAT1, Q8MK44); 1-acyl-sn-glycerol-3-phosphate acyltransferase alpha (AGPAT1, Q95JH2)

Metabolites
Coenzyme A; DG(19:0/i-24:0/0:0); Dihydroxyacetone phosphate; Glycerol 3-phosphate; Hydrogen Ion; Isotetracosanoyl-CoA; LPA(19:0/0:0); NAD; NADH; Nonadecanoyl-CoA; PA(19:0/i-24:0); Palmityl-CoA; Phosphate; TG(19:0/i-24:0/16:0); Water

Reactions
1. NADH + Dihydroxyacetone phosphate + Hydrogen Ion => NAD + Glycerol 3-phosphate; catalysed by Glycerol-3-phosphate dehydrogenase [NAD(+)], cytoplasmic (GPD1)
2. Nonadecanoyl-CoA + Glycerol 3-phosphate => Coenzyme A + LPA(19:0/0:0); catalysed by Dihydroxyacetone phosphate acyltransferase (GNPAT)
3. Transport: LPA(19:0/0:0) [Mitochondrial Outer Membrane] => LPA(19:0/0:0) [Endoplasmic Reticulum Membrane]
4. Isotetracosanoyl-CoA + LPA(19:0/0:0) => Coenzyme A + PA(19:0/i-24:0); catalysed by 1-acyl-sn-glycerol-3-phosphate acyltransferase alpha (AGPAT1)
5. Water + PA(19:0/i-24:0) => DG(19:0/i-24:0/0:0) + Phosphate; catalysed by Lipin 1 (LPIN1)
6. DG(19:0/i-24:0/0:0) + Palmityl-CoA => Coenzyme A + TG(19:0/i-24:0/16:0); catalysed by Diacylglycerol O-acyltransferase 1 (DGAT1)

Linked pathways
Glycolysis via Dihydroxyacetone phosphate

References
PMID 8944226